One carbon pool by folate in Paenibacillus sp. IHBB 10380
Subsystem of KBase model GCF_000949425.1, a genome-scale metabolic model of Paenibacillus sp. IHBB 10380. It holds 8 reactions and 7 genes.
The model file names no subsystems; reactions are grouped by the subsystem or pathway that their identifiers have in BiGG, VMH, KEGG or MetaCyc, so a group may be only a fragment of its pathway.

1. 5-methyltetrahydrofolate:NADP+ oxidoreductase (rxn00910_c0), EC 1.5.1.20
   NADP + 5-Methyltetrahydrofolate ⇌ NADPH + H+ + 5-10-Methylenetetrahydrofolate  (cytosol)
   Genes: UB51_RS04385

2. 5,10-methylenetetrahydrofolate:NADP+ oxidoreductase (rxn00907_c0), EC 1.5.1.5
   NADP + 5-10-Methylenetetrahydrofolate ⇌ NADPH + 5-10-Methenyltetrahydrofolate  (cytosol)
   Genes: UB51_RS04930

3. 5,10-Methenyltetrahydrofolate 5-hydrolase(decyclizing) (rxn01211_c0), EC 3.5.4.9
   H2O + 5-10-Methenyltetrahydrofolate ⇌ H+ + 10-Formyltetrahydrofolate  (cytosol)
   Genes: UB51_RS20530 or UB51_RS04930

4. Formate:tetrahydrofolate ligase (ADP-forming) (rxn00690_c0), EC 6.3.4.3
   ATP + Formate + Tetrahydrofolate ⇌ ADP + Phosphate + 10-Formyltetrahydrofolate  (cytosol)
   Genes: UB51_RS20530

5. 5-methyltetrahydrofolate:NAD+ oxidoreductase (rxn04954_c0), EC 1.5.1.20
   NAD + 5-Methyltetrahydrofolate ⇌ NADH + H+ + 5-10-Methylenetetrahydrofolate  (cytosol)
   Genes: UB51_RS04385

6. 5-Formyltetrahydrofolate cyclo-ligase (ADP-forming) (rxn01653_c0), EC 6.3.3.2
   ATP + 5-Formyltetrahydrofolate → ADP + Phosphate + 5-10-Methenyltetrahydrofolate  (cytosol)
   Genes: UB51_RS17785

7. 5,6,7,8-Tetrahydrofolate:NADP+ oxidoreductase (rxn00686_c0), EC 1.5.1.3
   NADP + Tetrahydrofolate ⇌ NADPH + H+ + Dihydrofolate  (cytosol)
   Genes: UB51_RS23490 and UB51_RS10845 and UB51_RS07380

8. Dihydrofolate:NADP+ oxidoreductase (rxn01602_c0), EC 1.5.1.3
   NADP + Dihydrofolate ⇌ NADPH + H+ + Folate  (cytosol)
   Genes: UB51_RS23490 and UB51_RS10845 and UB51_RS07380

Genes: UB51_RS04385, UB51_RS04930, UB51_RS20530, UB51_RS17785, UB51_RS23490, UB51_RS10845, UB51_RS07380